Phosphatidylethanolamine Biosynthesis PE(22:2(13Z,16Z)/22:4(7Z,10Z,13Z,16Z)) (SMP0015716, PW016588)

Organism: Homo sapiens
Category: Metabolite Pathway / Metabolic

Description
Phosphatidylethanolamines (PE) are a class of phospholipids that incorporate a phosphoric acid headgroup into a diacylglycerol backbone. They are the second most abundant phospholipid in eukaryotic cell membranes, and contrary to phosphatidylcholine, it is concentrated with phosphatidylserine in the cell membrane's inner leaflet. In Homo sapiens, there exist two phosphatidylethanolamine biosynthesis pathways. In the visualization, all enzymes that are dark green in colour are membrane-localized. The first pathway synthesizes phosphatidylethanolamine from ethanolamine via the Kennedy pathway. First, the cytosol-localized enzyme choline/ethanolamine kinase catalyzes the conversion of choline into phosphocholine. Second, choline-phosphate cytidylyltransferase, localized to the endoplasmic reticulum membrane, catalyzes the conversion of phosphocholine to CDP-choline. Last, choline/ethanolaminephosphotransferase catalyzes phosphatidylcholine biosynthesis from CDP-choline. It requires either magnesium or manganese ions as cofactors. Phosphatidylethanolamine is also synthesized from phosphatidylserine at the mitochondrial inner membrane by phosphatidylserine decarboxylase. Phosphatidylserine, itself, is synthesized using a base-exchange reaction with phosphatidylcholine. This reaction is catalyzed by phosphatidylserine synthase which is located in the endoplasmic reticulum membrane.

Reactions
1. Ethanolamine + Adenosine triphosphate => Adenosine diphosphate + Hydrogen Ion + O-Phosphoethanolamine; enzyme: Choline kinase alpha (CHKA); EC 2.7.1.82
2. Cytidine triphosphate + O-Phosphoethanolamine => CDP-Ethanolamine + Pyrophosphate; enzyme: Ethanolamine-phosphate cytidylyltransferase (PCYT2); EC 2.7.7.14
3. DG(22:2(13Z,16Z)/22:4(7Z,10Z,13Z,16Z)/0:0) + CDP-Ethanolamine => Cytidine monophosphate + PE(22:2(13Z,16Z)/22:4(7Z,10Z,13Z,16Z)); enzyme: Choline/ethanolaminephosphotransferase 1 (CEPT1)
4. PC(22:2(13Z,16Z)/22:4(7Z,10Z,13Z,16Z)) + L-Serine => PS(22:2(13Z,16Z)/22:4(7Z,10Z,13Z,16Z)) + Choline; enzyme: Phosphatidylserine synthase 1 (PTDSS1); EC 2.7.8.-
5. PS(22:2(13Z,16Z)/22:4(7Z,10Z,13Z,16Z)) => PE(22:2(13Z,16Z)/22:4(7Z,10Z,13Z,16Z)) + Carbon dioxide; enzyme: Phosphatidylserine decarboxylase proenzyme (PISD)

Linked pathways
Phosphatidylcholine Biosynthesis via PC(22:2(13Z,16Z)/22:4(7Z,10Z,13Z,16Z))

Proteins
Phosphatidylserine synthase 1 (PTDSS1, P48651); Phosphatidylserine decarboxylase proenzyme (PISD, Q9UG56); Ethanolamine-phosphate cytidylyltransferase (PCYT2, Q99447); Choline/ethanolaminephosphotransferase 1 (CEPT1, Q9Y6K0); Choline kinase alpha (CHKA, P35790)

Metabolites
Adenosine diphosphate; Adenosine triphosphate; CDP-Ethanolamine; Carbon dioxide; Choline; Cytidine monophosphate; Cytidine triphosphate; DG(22:2(13Z,16Z)/22:4(7Z,10Z,13Z,16Z)/0:0); Ethanolamine; Hydrogen Ion; L-Serine; O-Phosphoethanolamine; PC(22:2(13Z,16Z)/22:4(7Z,10Z,13Z,16Z)); PE(22:2(13Z,16Z)/22:4(7Z,10Z,13Z,16Z)); PS(22:2(13Z,16Z)/22:4(7Z,10Z,13Z,16Z)); Pyrophosphate

References
PMID 22791820, PMID 10893425, PMID 19915674, PMID 1618328, PMID 16554811, PMID 15489334, PMID 9083101, PMID 14702039